# Fatty acid degradation - Bacillus sp. FCW2
KEGG pathway bafc00071
Organism: Bacillus sp. FCW2 (Prokaryotes > Bacteria > Bacilli > Bacillus)
The steps and any description are KEGG's general ones. This genome's genes are matched to them by orthology.
Only part of this genome's gene assignments is listed here.
Class: Metabolism > Lipid metabolism

## Reactions
trans-Hexadec-2-enoyl-CoA <=> (S)-3-Hydroxyhexadecanoyl-CoA. (S)-3-Hydroxyhexadecanoyl-CoA <=> trans-Hexadec-2-enoyl-CoA + H2O (R04738, EC 4.2.1.17). Catalysed by enoyl-CoA hydratase: K3G25_04585.
trans-Tetradec-2-enoyl-CoA <=> (S)-3-Hydroxytetradecanoyl-CoA. (S)-3-Hydroxytetradecanoyl-CoA <=> trans-Tetradec-2-enoyl-CoA + H2O (R04740, EC 4.2.1.17). Catalysed by enoyl-CoA hydratase: K3G25_04585.
2-trans-Dodecenoyl-CoA <=> (S)-3-Hydroxydodecanoyl-CoA. (S)-3-Hydroxydodecanoyl-CoA <=> 2-trans-Dodecenoyl-CoA + H2O (R04170, EC 4.2.1.17). Catalysed by enoyl-CoA hydratase: K3G25_04585.
trans-Dec-2-enoyl-CoA <=> (S)-Hydroxydecanoyl-CoA. (S)-Hydroxydecanoyl-CoA <=> trans-Dec-2-enoyl-CoA + H2O (R04744, EC 4.2.1.17). Catalysed by enoyl-CoA hydratase: K3G25_04585.
trans-Oct-2-enoyl-CoA <=> (S)-3-Hydroxyoctanoyl-CoA. (S)-3-Hydroxyoctanoyl-CoA <=> trans-Oct-2-enoyl-CoA + H2O (R04746, EC 4.2.1.17). Catalysed by enoyl-CoA hydratase: K3G25_04585.
Crotonoyl-CoA <=> (S)-3-Hydroxybutanoyl-CoA. (S)-3-Hydroxybutanoyl-CoA <=> Crotonoyl-CoA + H2O (R03026, EC 4.2.1.17). Catalysed by enoyl-CoA hydratase: K3G25_04585.
Hexadecanoic acid <=> Palmitoyl-CoA. ATP + Hexadecanoic acid + CoA <=> AMP + Palmitoyl-CoA + Diphosphate (R01280, EC 6.2.1.3). Catalysed by long-chain-fatty-acid---CoA ligase: K3G25_04575.
Primary alcohol <=> Aldehyde. Primary alcohol + NAD+ <=> Aldehyde + NADH + H+ (R00623, EC 1.1.1.1). Catalysed by alcohol dehydrogenase, propanol-preferring: adhP (K3G25_08960).

## Modules complete in this genome
beta-Oxidation, acyl-CoA synthesis (M00086)
